NGalacModel (HelgeMonsson/MasterThesis): Valine, leucine, and isoleucine metabolism
Organism: Escherichia coli str. K-12 substr. MG1655
16 reactions and 16 genes.
The model file names no subsystems; reactions are grouped by the subsystem or pathway that their identifiers have in BiGG, VMH, KEGG or MetaCyc, so a group may be only a fragment of its pathway.

1. Dihydroxy-acid dehydratase (2,3-dihydroxy-3-methylbutanoate) (DHAD1), EC 4.2.1.9
   (R)-2,3-Dihydroxy-3-methylbutanoate → 3-Methyl-2-oxobutanoate + H2O  (cytosol)
   Genes: ilvD [b3771]

2. 2-isopropylmalate synthase (IPPS), EC 2.3.3.13
   3-Methyl-2-oxobutanoate + Acetyl-CoA + H2O → 3-Carboxy-3-hydroxy-4-methylpentanoate + CoA + H+  (cytosol)
   Genes: leuA [b0074]

3. 2-isopropylmalate hydratase (IPPMIb), EC 4.2.1.33
   2-Isopropylmaleate + H2O ⇌ 3-Carboxy-3-hydroxy-4-methylpentanoate  (cytosol)
   Genes: leuD [b0071] and leuC [b0072]

4. Valine transaminase (VALTA), EC 2.6.1.42, 2.6.1.6
   2-Oxoglutarate + L-Valine ⇌ 3-Methyl-2-oxobutanoate + L-Glutamate  (cytosol)
   Genes: ilvE [b3770]

5. Valine-pyruvate aminotransferase (VPAMTr), EC 2.6.1.66
   3-Methyl-2-oxobutanoate + L-Alanine ⇌ Pyruvate + L-Valine  (cytosol)
   Genes: avtA [b3572]

6. 2-aceto-2-hydroxybutanoate synthase (ACHBS), EC 2.2.1.6
   2-Oxobutanoate + H+ + Pyruvate → (S)-2-Aceto-2-hydroxybutanoate + CO2  (cytosol)
   Genes: (ilvN [b3670] and ilvB [b3671]) or (ilvI [b0077] and ilvH [b0078])

7. Ketol-acid reductoisomerase (2-Acetolactate) (KARA2), EC 1.1.1.86
   (S)-2-Aceto-2-hydroxybutanoate + H+ + NADPH ⇌ (R)-2,3-Dihydroxy-3-methylpentanoate + NADP+  (cytosol)
   Genes: ilvC [b3774]

8. Dihydroxy-acid dehydratase (2,3-dihydroxy-3-methylpentanoate) (DHAD2), EC 4.2.1.9
   (R)-2,3-Dihydroxy-3-methylpentanoate → (S)-3-Methyl-2-oxopentanoate + H2O  (cytosol)
   Genes: ilvD [b3771]

9. Isoleucine transaminase (ILETA), EC 2.6.1.42
   2-Oxoglutarate + L-Isoleucine ⇌ (S)-3-Methyl-2-oxopentanoate + L-Glutamate  (cytosol)
   Genes: ilvE [b3770]

10. Leucine transaminase (irreversible) (LEUTAi), EC 2.6.1.42, 2.6.1.6, 2.6.1.67
   4-Methyl-2-oxopentanoate + L-Glutamate → 2-Oxoglutarate + L-Leucine  (cytosol)
   Genes: ilvE [b3770] or tyrB [b4054]

11. Acetolactate synthase (ACLS), EC 2.2.1.6
   H+ + 2 Pyruvate → (S)-2-Acetolactate + CO2  (cytosol)
   Genes: (ilvI [b0077] and ilvH [b0078]) or (ilvN [b3670] and ilvB [b3671])

12. Ketol-acid reductoisomerase (2,3-dihydroxy-3-methylbutanoate) (KARA1), EC 1.1.1.383, 1.1.1.86
   (R)-2,3-Dihydroxy-3-methylbutanoate + NADP+ ⇌ (S)-2-Acetolactate + H+ + NADPH  (cytosol)
   Genes: ilvC [b3774]

13. 3-isopropylmalate dehydrogenase (IPMD), EC 1.1.1.85
   3-Carboxy-2-hydroxy-4-methylpentanoate + NAD+ → 3-Carboxy-4-methyl-2-oxopentanoate + H+ + NADH  (cytosol)
   Genes: leuB [b0073] or dmlA [b1800]

14. 2-Oxo-4-methyl-3-carboxypentanoate decarboxylation (OMCDC), EC 1.1.1.85
   3-Carboxy-4-methyl-2-oxopentanoate + H+ → 4-Methyl-2-oxopentanoate + CO2  (cytosol)
   Genes: none (spontaneous)

15. 3-isopropylmalate dehydratase (IPPMIa), EC 4.2.1.33
   3-Carboxy-2-hydroxy-4-methylpentanoate ⇌ 2-Isopropylmaleate + H2O  (cytosol)
   Genes: leuD [b0071] and leuC [b0072]

16. L-threonine deaminase (THRD_L), EC 4.3.1.19
   L-Threonine → 2-Oxobutanoate + Ammonium  (cytosol)
   Genes: ilvA [b3772] or tdcB [b3117]